Pathway: Protein export - Corynebacterium pseudotuberculosis PAT10
KEGG pathway cpz03060
Organism: Corynebacterium pseudotuberculosis PAT10 (Prokaryotes > Bacteria > Actinomycetota > Corynebacterium)
Derived from the reference map by orthology, which does not show that the pathway is active here.
Class: Genetic Information Processing > Folding, sorting and degradation

The protein export is the active transport of proteins from the cytoplasm to the exterior of the cell, or to the periplasmic compartment in Gram-negative bacteria. The sec dependent pathway is the general protein export system that transports newly synthesized proteins into or across the cell membrane. The translocation channel is formed from a conserved trimeric membrane protein complex, called the Sec61/SecY complex. The twin-arginine translocation (Tat) pathway is another protein transport system that transports folded proteins in bacteria, archaea, and chloroplasts. Many Tat systems comprise three functionally different membrane proteins, TatA, TatB, and TatC, but TatA and TatE seem to have overlapping functions, with TatA having by far the more important role.

## Genes
  secY (CpPAT10_0388): Preprotein translocase subunit secY [K03076]
  secE (CpPAT10_0311): Preprotein translocase subunit SecE [K03073]
  secG (CpPAT10_1101): Protein-export membrane protein secG [K03075]
  secD (CpPAT10_1168): Protein-export membrane protein secD [K03072]
  secF (CpPAT10_1167): Protein-export membrane protein secF [K03074]
  secN (CpPAT10_1169): Preprotein translocase subunit YajC [K03210]
  oxaA (CpPAT10_2017): Hypothetical protein oxaA [K03217]
  yidC1 (CpPAT10_2110): Inner membrane protein translocase component YidC [K03217]
  secA (CpPAT10_0523): Preprotein translocase subunit SecA [K03070; EC 7.4.2.8]
  secA2 (CpPAT10_0994): Protein translocase subunit secA 2 [K03070; EC 7.4.2.8]
  ffh (CpPAT10_1324): Signal recognition particle protein [K03106; EC 3.6.5.4]
  ftsY (CpPAT10_1327): Cell division protein ftsY [K03110]
  tatA (CpPAT10_1029): Sec-independent protein translocase protein [K03116]
  tatB (CpPAT10_0791): Sec-independent protein translocase protein tatB [K03117]
  tatC (CpPAT10_1028): Sec-independent protein translocase protein tatC [K03118]
  lepB (CpPAT10_1315): Signal peptidase I [K03100; EC 3.4.21.89]
  lspA (CpPAT10_1376): Lipoprotein signal peptidase [K03101; EC 3.4.23.36]
